AGORA2 Helicobacter pylori NQ4191: Transport, periplasmatic
Organism: Helicobacter pylori NQ4191
216 reactions.
Reactions are grouped by the subsystem they have in other AGORA2 strains.

- 7-Aminoclonazepam [extracellular] <-> 7-Aminoclonazepam [periplasm]. 7-Aminoclonazepam diffusion extracellular to periplasm, no gene assigned.
- 7-Aminoclonazepam [periplasm] <-> 7-Aminoclonazepam [cytoplasm]. 7-Aminoclonazepam transport, reversible, hypothetical reaction, periplasmatic, no gene assigned.
- Acetoacetate [extracellular] <-> Acetoacetate [periplasm]. acetoacetate diffusion extracellular to periplasm, no gene assigned.
- Acetoacetate [periplasm] + proton [periplasm] <-> Acetoacetate [cytoplasm] + proton [cytoplasm]. Acetoacetate Transport via Proton Symport, periplasmatic, no gene assigned.
- Acetate [extracellular] <-> Acetate [periplasm]. acetate diffusion extracellular to periplasm, no gene assigned.
- Acetate [periplasm] + proton [periplasm] <-> Acetate [cytoplasm] + proton [cytoplasm]. Acetate Reversible Transport via Proton Symport, periplasmatic, no gene assigned.
- Adenine [extracellular] <-> Adenine [periplasm]. Adenine diffusion extracellular to periplasm, no gene assigned.
- Adenosylcobalamin [extracellular] <-> Adenosylcobalamin [periplasm]. Adenosylcobalamin diffusion extracellular to periplasm, no gene assigned.
- Adenosylcobalamin [periplasm] + ATP [cytoplasm] + Water [cytoplasm] -> Adenosylcobalamin [cytoplasm] + ADP [cytoplasm] + proton [cytoplasm] + hydrogenphosphate [cytoplasm]. Adenosylcobalamin transport via ABC system, periplasmatic, no gene assigned.
- 2-Oxoglutarate [extracellular] <-> 2-Oxoglutarate [periplasm]. 2-Oxoglutarate diffusion extracellular to periplasm, no gene assigned.
- 2-Oxoglutarate [periplasm] + proton [periplasm] <-> 2-Oxoglutarate [cytoplasm] + proton [cytoplasm]. 2-oxoglutarate reversible transport via symport, periplasmatic, no gene assigned.
- L-alanyl-L-aspartate [extracellular] <-> L-alanyl-L-aspartate [periplasm]. L-alanyl-L-aspartate diffusion extracellular to periplasm, no gene assigned.
- L-alanyl-L-aspartate [periplasm] + ATP [cytoplasm] + Water [cytoplasm] -> ADP [cytoplasm] + L-alanyl-L-aspartate [cytoplasm] + proton [cytoplasm] + hydrogenphosphate [cytoplasm]. L-alanyl-L-aspartate transport via ABC system, periplasmatic, no gene assigned.
- L-alanyl-L-glutamine [extracellular] <-> L-alanyl-L-glutamine [periplasm]. L-alanyl-L-glutamine diffusion extracellular to periplasm, no gene assigned.
- L-alanyl-L-glutamine [periplasm] + ATP [cytoplasm] + Water [cytoplasm] -> ADP [cytoplasm] + L-alanyl-L-glutamine [cytoplasm] + proton [cytoplasm] + hydrogenphosphate [cytoplasm]. L-alanyl-L-glutamine transport via ABC system, periplasmatic, no gene assigned.
- L-alanyl-L-glutamate [extracellular] <-> L-alanyl-L-glutamate [periplasm]. L-alanyl-L-glutamate diffusion extracellular to periplasm, no gene assigned.
- L-alanyl-L-glutamate [periplasm] + ATP [cytoplasm] + Water [cytoplasm] -> ADP [cytoplasm] + L-alanyl-L-glutamate [cytoplasm] + proton [cytoplasm] + hydrogenphosphate [cytoplasm]. L-alanyl-L-glutamate transport via ABC system, periplasmatic, no gene assigned.
- L-alanylglycine [extracellular] <-> L-alanylglycine [periplasm]. L-alanylglycine diffusion extracellular to periplasm, no gene assigned.
- L-alanylglycine [periplasm] + ATP [cytoplasm] + Water [cytoplasm] -> ADP [cytoplasm] + L-alanylglycine [cytoplasm] + proton [cytoplasm] + hydrogenphosphate [cytoplasm]. L-alanylglycine transport via ABC system, periplasmatic, no gene assigned.
- L-alanyl-L-histidine [extracellular] <-> L-alanyl-L-histidine [periplasm]. L-alanyl-L-histidine diffusion extracellular to periplasm, no gene assigned.
- L-alanyl-L-histidine [periplasm] + ATP [cytoplasm] + Water [cytoplasm] -> ADP [cytoplasm] + L-alanyl-L-histidine [cytoplasm] + proton [cytoplasm] + hydrogenphosphate [cytoplasm]. L-alanyl-L-histidine transport via ABC system, periplasmatic, no gene assigned.
- L-alanyl-L-leucine [extracellular] <-> L-alanyl-L-leucine [periplasm]. L-alanyl-L-leucine diffusion extracellular to periplasm, no gene assigned.
- L-alanyl-L-leucine [periplasm] + ATP [cytoplasm] + Water [cytoplasm] -> ADP [cytoplasm] + L-alanyl-L-leucine [cytoplasm] + proton [cytoplasm] + hydrogenphosphate [cytoplasm]. L-alanyl-L-leucine transport via ABC system, periplasmatic, no gene assigned.
- L-alanyl-L-threonine [extracellular] <-> L-alanyl-L-threonine [periplasm]. L-alanyl-L-threonine diffusion extracellular to periplasm, no gene assigned.
- L-alanyl-L-threonine [periplasm] + ATP [cytoplasm] + Water [cytoplasm] -> ADP [cytoplasm] + L-alanyl-L-threonine [cytoplasm] + proton [cytoplasm] + hydrogenphosphate [cytoplasm]. L-alanyl-L-threonine transport via ABC system, periplasmatic, no gene assigned.
- L-alanine [extracellular] <-> L-alanine [periplasm]. L-alanine diffusion extracellular to periplasm, no gene assigned.
- L-alanine [periplasm] + proton [periplasm] <-> L-alanine [cytoplasm] + proton [cytoplasm]. L-Alanine Reversible Transport via Proton Symport, periplasmatic, no gene assigned.
- 7-Amino Nitrozepam [extracellular] <-> 7-Amino Nitrozepam [periplasm]. 7-Amino Nitrozepam diffusion extracellular to periplasm, no gene assigned.
- 7-Amino Nitrozepam [periplasm] <-> 7-Amino Nitrozepam [cytoplasm]. 7-Amino Nitrozepam transport, reversible, hypothetical reaction, periplasmatic, no gene assigned.
- L-arginine [extracellular] <-> L-arginine [periplasm]. L-arginine diffusion extracellular to periplasm, no gene assigned.
- L-arginine [periplasm] + proton [periplasm] -> L-arginine [cytoplasm] + proton [cytoplasm]. L arginine transport in via proton symport, periplasmatic, no gene assigned.
- L-asparagine [extracellular] <-> L-asparagine [periplasm]. L-asparagine diffusion extracellular to periplasm, no gene assigned.
- L-asparagine [periplasm] + proton [periplasm] <-> L-asparagine [cytoplasm] + proton [cytoplasm]. L-asparagine reversible transport via proton symport, periplasmatic, no gene assigned.
- L-aspartate [extracellular] <-> L-aspartate [periplasm]. L-aspartate diffusion extracellular to periplasm, no gene assigned.
- L-aspartate [periplasm] + proton [periplasm] <-> L-aspartate [cytoplasm] + proton [cytoplasm]. L-aspartate reversible transport via proton symport, periplasmatic, no gene assigned.
- Biotin [extracellular] <-> Biotin [periplasm]. Biotin diffusion extracellular to periplasm, no gene assigned.
- Butyrate [extracellular] <-> Butyrate [periplasm]. butyrate diffusion extracellular to periplasm, no gene assigned.
- Butyrate [periplasm] + proton [periplasm] <-> Butyrate [cytoplasm] + proton [cytoplasm]. Butyrate Transport via Proton Symport, Reversible, periplasmatic, no gene assigned.
- Benzamide [periplasm] + proton [periplasm] <-> Benzamide [cytoplasm] + proton [cytoplasm]. Benzamide transport via proton symport, periplasm, no gene assigned.
- benzoate [cytoplasm] -> benzoate [periplasm]. beta-glucuronidase reaction product export Benzoate, periplasmatic, no gene assigned.
- benzoate [extracellular] <-> benzoate [periplasm]. benzoate diffusion extracellular to periplasm, no gene assigned.
- chenodeoxycholate [extracellular] <-> chenodeoxycholate [periplasm]. chenodeoxycholate diffusion extracellular to periplasm, no gene assigned.
- calcium(2+) [extracellular] <-> calcium(2+) [periplasm]. calcium(2+) diffusion extracellular to periplasm (EC 3.6.3.8), no gene assigned.
- calcium(2+) [periplasm] + proton [cytoplasm] -> calcium(2+) [cytoplasm] + proton [periplasm]. Calcium transport via proton antiport, irreversible, periplasmatic, no gene assigned.
- ATP [cytoplasm] + Cadmium [cytoplasm] + Water [cytoplasm] -> ADP [cytoplasm] + Cadmium [periplasm] + proton [cytoplasm] + hydrogenphosphate [cytoplasm]. cadmium transport out via ABC system, periplasmatic, no gene assigned.
- Cadmium [extracellular] <-> Cadmium [periplasm]. Cadmium diffusion extracellular to periplasm, no gene assigned.
- L-cysteinylglycine [extracellular] <-> L-cysteinylglycine [periplasm]. L-cysteinylglycine diffusion extracellular to periplasm, no gene assigned.
- ATP [cytoplasm] + L-cysteinylglycine [periplasm] + Water [cytoplasm] -> ADP [cytoplasm] + L-cysteinylglycine [cytoplasm] + proton [cytoplasm] + hydrogenphosphate [cytoplasm]. L-cysteinylglycine transport via ABC system, periplasmatic, no gene assigned.
- Chloramphenicol [extracellular] <-> Chloramphenicol [periplasm]. Chloramphenicol diffusion extracellular to periplasm, no gene assigned.
- Chloramphenicol [periplasm] <-> Chloramphenicol [cytoplasm]. Chloramphenicol transport, reversible, hypothetical reaction, periplasmatic, no gene assigned.
- Cholate [extracellular] <-> Cholate [periplasm]. Cholate diffusion extracellular to periplasm, no gene assigned.
- Chloride [extracellular] <-> Chloride [periplasm]. Chloride diffusion extracellular to periplasm, no gene assigned.
- Chloride [periplasm] <-> Chloride [cytoplasm]. Major Facilitator(MFS) TCDB:2.A.1.14.6, periplasmatic, no gene assigned.
- Carbon dioxide [extracellular] <-> Carbon dioxide [periplasm]. carbon dioxide diffusion extracellular to periplasm, no gene assigned.
- Carbon dioxide [periplasm] <-> Carbon dioxide [cytoplasm]. CO2 Transporter via Diffusion, periplasmatic, no gene assigned.
- Co2+ [extracellular] <-> Co2+ [periplasm]. Co2+ diffusion extracellular to periplasm, no gene assigned.
- Co2+ [cytoplasm] <-> Co2+ [periplasm]. cobalt transport in/out via permease (no H+), periplasmatic, no gene assigned.
- Cu2+ [extracellular] <-> Cu2+ [periplasm]. Cu2+ diffusion extracellular to periplasm, no gene assigned.
- ATP [cytoplasm] + Cu2+ [periplasm] + Water [cytoplasm] -> ADP [cytoplasm] + Cu2+ [cytoplasm] + proton [cytoplasm] + hydrogenphosphate [cytoplasm]. Copper transport via ABC system, periplasmatic, no gene assigned.
- ATP [cytoplasm] + Cu2+ [cytoplasm] + Water [cytoplasm] -> ADP [cytoplasm] + Cu2+ [periplasm] + proton [cytoplasm] + hydrogenphosphate [cytoplasm]. Copper export via ATPase, periplasmatic, no gene assigned.
- L-cysteine [extracellular] <-> L-cysteine [periplasm]. L-cysteine diffusion extracellular to periplasm, no gene assigned.
- L-cysteine [periplasm] + proton [periplasm] <-> L-cysteine [cytoplasm] + proton [cytoplasm]. L-cysteine reversible transport via proton symport, periplasmatic, no gene assigned.
- Clonazepam [extracellular] <-> Clonazepam [periplasm]. Clonazepam diffusion extracellular to periplasm, no gene assigned.
- Clonazepam [periplasm] <-> Clonazepam [cytoplasm]. Clonazepam transport, reversible, hypothetical reaction, periplasmatic, no gene assigned.
- deoxycholic acid [extracellular] <-> deoxycholic acid [periplasm]. deoxycholic acid diffusion extracellular to periplasm, no gene assigned.
- glycochenodeoxycholate [extracellular] <-> glycochenodeoxycholate [periplasm]. glycochenodeoxycholate diffusion extracellular to periplasm, no gene assigned.
- Fe2+ [extracellular] <-> Fe2+ [periplasm]. Fe2+ diffusion extracellular to periplasm, no gene assigned.
- ATP [cytoplasm] + Fe2+ [periplasm] + Water [cytoplasm] -> ADP [cytoplasm] + Fe2+ [cytoplasm] + proton [cytoplasm] + hydrogenphosphate [cytoplasm]. iron (II) transport via ABC system, periplasmatic, no gene assigned.
- Fe3+ [extracellular] <-> Fe3+ [periplasm]. Fe3+ diffusion extracellular to periplasm, no gene assigned.
- ATP [cytoplasm] + Fe3+ [periplasm] + Water [cytoplasm] -> ADP [cytoplasm] + Fe3+ [cytoplasm] + proton [cytoplasm] + hydrogenphosphate [cytoplasm]. iron (III) transport via ABC system, periplasmatic (EC 3.6.3.30), no gene assigned.
- Folate [extracellular] <-> Folate [periplasm]. Folate diffusion extracellular to periplasm, no gene assigned.
- Folate [periplasm] + proton [periplasm] <-> Folate [cytoplasm] + proton [cytoplasm]. FOLt, periplasmatic, no gene assigned.
- Fumarate [extracellular] <-> Fumarate [periplasm]. Fumarate diffusion extracellular to periplasm, no gene assigned.
- Fumarate [periplasm] + proton [periplasm] <-> Fumarate [cytoplasm] + proton [cytoplasm]. fumarate reversible transport via symport, periplasmatic, no gene assigned.
- D-Galactose [extracellular] <-> D-Galactose [periplasm]. D-Galactose diffusion extracellular to periplasm, no gene assigned.
- D-Galactose [periplasm] + 2 proton [periplasm] <-> D-Galactose [cytoplasm] + 2 proton [cytoplasm]. D-Galactose Transport via Proton Symport, periplasmatic, no gene assigned.
- glycocholate [extracellular] <-> glycocholate [periplasm]. Glycocholate diffusion extracellular to periplasm, no gene assigned.
- D-gluconate [extracellular] <-> D-gluconate [periplasm]. D-gluconate diffusion extracellular to periplasm, no gene assigned.
- D-gluconate [periplasm] + proton [periplasm] <-> D-gluconate [cytoplasm] + proton [cytoplasm]. D-gluconate transport via proton symport, reversible, periplasmatic, no gene assigned.
- D-glucose [extracellular] <-> D-glucose [periplasm]. D-glucose diffusion extracellular to periplasm, no gene assigned.
- D-glucose [periplasm] + proton [periplasm] -> D-glucose [cytoplasm] + proton [cytoplasm]. D-glucose transport in via proton symport, periplasmatic, no gene assigned.
- L-glutamine [extracellular] <-> L-glutamine [periplasm]. L-glutamine diffusion extracellular to periplasm, no gene assigned.
- ATP [cytoplasm] + L-glutamine [periplasm] + Water [cytoplasm] -> ADP [cytoplasm] + L-glutamine [cytoplasm] + proton [cytoplasm] + hydrogenphosphate [cytoplasm]. L-glutamine transport via ABC system, periplasmatic (EC 3.6.3.21), no gene assigned.
- L-glutamate [extracellular] <-> L-glutamate [periplasm]. L-glutamate diffusion extracellular to periplasm, no gene assigned.
- L-glutamate [periplasm] + Sodium [periplasm] <-> L-glutamate [cytoplasm] + Sodium [cytoplasm]. Na+/glutamate symport (reversible), periplasmatic, no gene assigned.
- Glycyl-L-asparagine [extracellular] <-> Glycyl-L-asparagine [periplasm]. Glycyl-L-asparagine diffusion extracellular to periplasm, no gene assigned.
- ATP [cytoplasm] + Glycyl-L-asparagine [periplasm] + Water [cytoplasm] -> ADP [cytoplasm] + Glycyl-L-asparagine [cytoplasm] + proton [cytoplasm] + hydrogenphosphate [cytoplasm]. Glycyl-L-asparagine transport via ABC system, periplasmatic, no gene assigned.
- Glycyl-L-aspartate [extracellular] <-> Glycyl-L-aspartate [periplasm]. Glycyl-L-aspartate diffusion extracellular to periplasm, no gene assigned.
- ATP [cytoplasm] + Glycyl-L-aspartate [periplasm] + Water [cytoplasm] -> ADP [cytoplasm] + Glycyl-L-aspartate [cytoplasm] + proton [cytoplasm] + hydrogenphosphate [cytoplasm]. Glycyl-L-aspartate transport via ABC system, periplasmatic, no gene assigned.
- glycine betaine [extracellular] <-> glycine betaine [periplasm]. glycine betaine diffusion extracellular to periplasm, no gene assigned.
- ATP [cytoplasm] + glycine betaine [periplasm] + Water [cytoplasm] -> ADP [cytoplasm] + glycine betaine [cytoplasm] + proton [cytoplasm] + hydrogenphosphate [cytoplasm]. Glycine betaine transport via ABC system, periplasmatic, no gene assigned.
- Gly-Cys [extracellular] <-> Gly-Cys [periplasm]. Gly-Cys diffusion extracellular to periplasm, no gene assigned.
- ATP [cytoplasm] + Gly-Cys [periplasm] + Water [cytoplasm] -> ADP [cytoplasm] + Gly-Cys [cytoplasm] + proton [cytoplasm] + hydrogenphosphate [cytoplasm]. Gly-Cys ABC transporter, periplasmatic, no gene assigned.
- Glycerol [extracellular] <-> Glycerol [periplasm]. Glycerol diffusion extracellular to periplasm, no gene assigned.
- Glycerol [cytoplasm] <-> Glycerol [periplasm]. Glycerol Transport via Channel, periplasmatic, no gene assigned.
- Glycyl-L-glutamine [extracellular] <-> Glycyl-L-glutamine [periplasm]. Glycyl-L-glutamine diffusion extracellular to periplasm, no gene assigned.
- ATP [cytoplasm] + Glycyl-L-glutamine [periplasm] + Water [cytoplasm] -> ADP [cytoplasm] + Glycyl-L-glutamine [cytoplasm] + proton [cytoplasm] + hydrogenphosphate [cytoplasm]. Glycyl-L-glutamine transport via ABC system, periplasmatic, no gene assigned.
- Glycyl-L-glutamate [extracellular] <-> Glycyl-L-glutamate [periplasm]. Glycyl-L-glutamate diffusion extracellular to periplasm, no gene assigned.
- ATP [cytoplasm] + Glycyl-L-glutamate [periplasm] + Water [cytoplasm] -> ADP [cytoplasm] + Glycyl-L-glutamate [cytoplasm] + proton [cytoplasm] + hydrogenphosphate [cytoplasm]. Glycyl-L-glutamate transport via ABC system, periplasmatic, no gene assigned.
- Glycylleucine [extracellular] <-> Glycylleucine [periplasm]. Glycylleucine diffusion extracellular to periplasm, no gene assigned.
- Glycylleucine [periplasm] + proton [periplasm] -> Glycylleucine [cytoplasm] + proton [cytoplasm]. Transport of Glycylleucine by the Apical Pept1 Amino Acid Transporters, periplasmatic, no gene assigned.
- Glycyl-L-methionine [extracellular] <-> Glycyl-L-methionine [periplasm]. Glycyl-L-methionine diffusion extracellular to periplasm, no gene assigned.
- ATP [cytoplasm] + Glycyl-L-methionine [periplasm] + Water [cytoplasm] -> ADP [cytoplasm] + Glycyl-L-methionine [cytoplasm] + proton [cytoplasm] + hydrogenphosphate [cytoplasm]. Glycyl-L-methionine transport via ABC system, periplasmatic, no gene assigned.
- Glycylphenylalanine [extracellular] <-> Glycylphenylalanine [periplasm]. Glycylphenylalanine diffusion extracellular to periplasm, no gene assigned.
- ATP [cytoplasm] + Glycylphenylalanine [periplasm] + Water [cytoplasm] -> ADP [cytoplasm] + Glycylphenylalanine [cytoplasm] + proton [cytoplasm] + hydrogenphosphate [cytoplasm]. Glycyl-L-phenylalanine transport via ABC system, periplasmatic, no gene assigned.
- Glycylproline [extracellular] <-> Glycylproline [periplasm]. Glycylproline diffusion extracellular to periplasm, no gene assigned.
- ATP [cytoplasm] + Glycylproline [periplasm] + Water [cytoplasm] -> ADP [cytoplasm] + Glycylproline [cytoplasm] + proton [cytoplasm] + hydrogenphosphate [cytoplasm]. Glycyl-L-proline transport via ABC system, periplasmatic, no gene assigned.
- Glycyl-L-tyrosine [extracellular] <-> Glycyl-L-tyrosine [periplasm]. Glycyl-L-tyrosine diffusion extracellular to periplasm, no gene assigned.
- ATP [cytoplasm] + Glycyl-L-tyrosine [periplasm] + Water [cytoplasm] -> ADP [cytoplasm] + Glycyl-L-tyrosine [cytoplasm] + proton [cytoplasm] + hydrogenphosphate [cytoplasm]. Glycyl-L-tyrosine transport via ABC system, periplasmatic, no gene assigned.
- Glycine [extracellular] <-> Glycine [periplasm]. Glycine diffusion extracellular to periplasm, no gene assigned.
- Water [extracellular] <-> Water [periplasm]. Water diffusion extracellular to periplasm, no gene assigned.
- Water [periplasm] <-> Water [cytoplasm]. H2O Transport via Diffusion, periplasmatic, no gene assigned.
- Hydrogen sulfide [extracellular] <-> Hydrogen sulfide [periplasm]. Hydrogen sulfide diffusion extracellular to periplasm, no gene assigned.
- Hydrogen sulfide [periplasm] <-> Hydrogen sulfide [cytoplasm]. h2s transport (diffusion), periplasmatic, no gene assigned.
- ATP [cytoplasm] + Water [cytoplasm] + Hg2+ [cytoplasm] -> ADP [cytoplasm] + proton [cytoplasm] + Hg2+ [periplasm] + hydrogenphosphate [cytoplasm]. Mercury (Hg+2) ABC transporter, periplasmatic, no gene assigned.
- Hg2+ [extracellular] <-> Hg2+ [periplasm]. Hg2+ diffusion extracellular to periplasm, no gene assigned.
- L-histidine [extracellular] <-> L-histidine [periplasm]. L-histidine diffusion extracellular to periplasm, no gene assigned.
- proton [periplasm] + L-histidine [periplasm] <-> proton [cytoplasm] + L-histidine [cytoplasm]. L-histidine reversible transport via proton symport, periplasmatic, no gene assigned.
- Hypoxanthine [extracellular] <-> Hypoxanthine [periplasm]. Hypoxanthine diffusion extracellular to periplasm, no gene assigned.
- Hypoxanthine [periplasm] <-> Hypoxanthine [cytoplasm]. Hypoxanthine Transport, periplasmatic, no gene assigned.
- proton [extracellular] <-> proton [periplasm]. proton diffusion extracellular to periplasm, no gene assigned.
- L-isoleucine [extracellular] <-> L-isoleucine [periplasm]. L-isoleucine diffusion extracellular to periplasm, no gene assigned.
- proton [periplasm] + L-isoleucine [periplasm] <-> proton [cytoplasm] + L-isoleucine [cytoplasm]. L-isoleucine reversible transport via proton symport, periplasmatic, no gene assigned.
- potassium [extracellular] <-> potassium [periplasm]. potassium diffusion extracellular to periplasm, no gene assigned.
- potassium [periplasm] <-> potassium [cytoplasm]. potassium transport via uniport reversible (facilitated diffusion), periplasmatic, no gene assigned.
- proton [periplasm] + potassium [periplasm] + Zinc [cytoplasm] <-> proton [cytoplasm] + potassium [cytoplasm] + Zinc [periplasm]. ZN2t4, periplasmatic, no gene assigned.
- Zinc [extracellular] <-> Zinc [periplasm]. Zinc diffusion extracellular to periplasm, no gene assigned.
- L-lactate [extracellular] <-> L-lactate [periplasm]. L-lactate diffusion extracellular to periplasm, no gene assigned.
- proton [periplasm] + L-lactate [periplasm] <-> proton [cytoplasm] + L-lactate [cytoplasm]. L-Lactate Reversible Transport via Proton Symport, periplasmatic, no gene assigned.
- L-leucine [extracellular] <-> L-leucine [periplasm]. L-leucine diffusion extracellular to periplasm, no gene assigned.
- proton [periplasm] + L-leucine [periplasm] <-> proton [cytoplasm] + L-leucine [cytoplasm]. L-leucine reversible transport via proton symport, periplasmatic, no gene assigned.
- Glycodeoxycholic Acid [extracellular] <-> Glycodeoxycholic Acid [periplasm]. Glycodeoxycholic Acid diffusion extracellular to periplasm, no gene assigned.
- L-malate [extracellular] <-> L-malate [periplasm]. (S)-malate(2-) diffusion extracellular to periplasm, no gene assigned.
- L-malate [periplasm] + Sodium [periplasm] <-> L-malate [cytoplasm] + Sodium [cytoplasm]. na1[c]/malate symporter, periplasmatic, no gene assigned.
- proton [periplasm] + L-malate [periplasm] <-> proton [cytoplasm] + L-malate [cytoplasm]. L-malate reversible transport via proton symport, periplasmatic, no gene assigned.
- L-methionyl-L-alanine [extracellular] <-> L-methionyl-L-alanine [periplasm]. L-methionyl-L-alanine diffusion extracellular to periplasm, no gene assigned.
- ATP [cytoplasm] + Water [cytoplasm] + L-methionyl-L-alanine [periplasm] -> ADP [cytoplasm] + proton [cytoplasm] + L-methionyl-L-alanine [cytoplasm] + hydrogenphosphate [cytoplasm]. L-methionyl-L-alanine transport via ABC system, periplasmatic, no gene assigned.
- L-methionine-R-sulfoxide [extracellular] <-> L-methionine-R-sulfoxide [periplasm]. L-methionine-R-sulfoxide diffusion extracellular to periplasm, no gene assigned.
- ATP [cytoplasm] + Water [cytoplasm] + L-methionine-R-sulfoxide [periplasm] -> ADP [cytoplasm] + proton [cytoplasm] + L-methionine-R-sulfoxide [cytoplasm] + hydrogenphosphate [cytoplasm]. L-methionine R-oxide transport via ABC system, periplasmatic, no gene assigned.
- L-Methionine Sulfoxide [extracellular] <-> L-Methionine Sulfoxide [periplasm]. L-Methionine Sulfoxide diffusion extracellular to periplasm, no gene assigned.
- ATP [cytoplasm] + Water [cytoplasm] + L-Methionine Sulfoxide [periplasm] -> ADP [cytoplasm] + proton [cytoplasm] + L-Methionine Sulfoxide [cytoplasm] + hydrogenphosphate [cytoplasm]. L-methionine S-oxide transport via ABC system, periplasmatic, no gene assigned.
- D-Methionine [extracellular] <-> D-Methionine [periplasm]. D-Methionine diffusion extracellular to periplasm, no gene assigned.
- ATP [cytoplasm] + Water [cytoplasm] + D-Methionine [periplasm] -> ADP [cytoplasm] + proton [cytoplasm] + D-Methionine [cytoplasm] + hydrogenphosphate [cytoplasm]. D-methionine transport via ABC system, periplasmatic, no gene assigned.
- L-methionine [extracellular] <-> L-methionine [periplasm]. L-methionine diffusion extracellular to periplasm, no gene assigned.
- ATP [cytoplasm] + Water [cytoplasm] + L-methionine [periplasm] -> ADP [cytoplasm] + proton [cytoplasm] + L-methionine [cytoplasm] + hydrogenphosphate [cytoplasm]. L-methionine transport via ABC system, periplasmatic, no gene assigned.
- magnesium [extracellular] <-> magnesium [periplasm]. magnesium diffusion extracellular to periplasm, no gene assigned.
- ATP [cytoplasm] + Water [cytoplasm] + magnesium [periplasm] -> ADP [cytoplasm] + proton [cytoplasm] + magnesium [cytoplasm] + hydrogenphosphate [cytoplasm]. magnesium transport via ABC system, periplasmatic, no gene assigned.
- magnesium [cytoplasm] <-> magnesium [periplasm]. magnesium transport in/out via permease (no H+), periplasmatic, no gene assigned.
- Menaquinone 8 [cytoplasm] <-> Menaquinone 8 [periplasm]. Menaquinone Secretion/ Uptake (Menaquinone 8), periplasmatic, no gene assigned.
- Menaquinone 8 [extracellular] <-> Menaquinone 8 [periplasm]. Menaquinone 8 diffusion extracellular to periplasm, no gene assigned.
- Mn2+ [extracellular] <-> Mn2+ [periplasm]. Mn2+ diffusion extracellular to periplasm, no gene assigned.
- proton [periplasm] + Mn2+ [periplasm] -> proton [cytoplasm] + Mn2+ [cytoplasm]. manganese transport in via proton symport, periplasmatic, no gene assigned.
- Sodium [extracellular] <-> Sodium [periplasm]. Sodium diffusion extracellular to periplasm, no gene assigned.
- Nitrite [cytoplasm] -> Nitrite [periplasm]. nark, periplasmatic, no gene assigned.
- Nitrite [extracellular] <-> Nitrite [periplasm]. Nitrite diffusion extracellular to periplasm, no gene assigned.
- proton [periplasm] + Sodium [cytoplasm] -> proton [cytoplasm] + Sodium [periplasm]. sodium transport out via proton antiport, periplasmatic, no gene assigned.
- proton [cytoplasm] + Nicotinamide [cytoplasm] <-> proton [periplasm] + Nicotinamide [periplasm]. Nicotinamide transport by proton symport reversible, periplasmatic, no gene assigned.
- Nicotinamide [extracellular] <-> Nicotinamide [periplasm]. Nicotinamide diffusion extracellular to periplasm, no gene assigned.
- Nitrosochloramphenicol [extracellular] <-> Nitrosochloramphenicol [periplasm]. Nitrosochloramphenicol diffusion extracellular to periplasm, no gene assigned.
- Nitrosochloramphenicol [periplasm] <-> Nitrosochloramphenicol [cytoplasm]. Nitrosochloramphenicol transport, reversible, hypothetical reaction, periplasmatic, no gene assigned.
- Ammonium [periplasm] <-> Ammonium [cytoplasm]. Transport of Ammonium ion, periplasmatic, no gene assigned.
- Ammonium [extracellular] <-> Ammonium [periplasm]. Ammonium diffusion extracellular to periplasm, no gene assigned.
- nickel [extracellular] <-> nickel [periplasm]. nickel diffusion extracellular to periplasm, no gene assigned.
- ATP [cytoplasm] + Water [cytoplasm] + nickel [periplasm] -> ADP [cytoplasm] + proton [cytoplasm] + nickel [cytoplasm] + hydrogenphosphate [cytoplasm]. nickel transport via ABC system, periplasmatic, no gene assigned.
- Nitrazepam, Benzalin, Neozepam [extracellular] <-> Nitrazepam, Benzalin, Neozepam [periplasm]. Nitrazepam, Benzalin, Neozepam diffusion extracellular to periplasm, no gene assigned.
- Nitrazepam, Benzalin, Neozepam [periplasm] <-> Nitrazepam, Benzalin, Neozepam [cytoplasm]. Nitrazepam transport, reversible, hypothetical reaction, periplasmatic, no gene assigned.
- O2 [periplasm] -> O2 [cytoplasm]. O2 transport in via diffusion, periplasmatic, no gene assigned.
- O2 [extracellular] <-> O2 [periplasm]. O2 diffusion extracellular to periplasm, no gene assigned.
- Lead [extracellular] <-> Lead [periplasm]. Lead diffusion extracellular to periplasm, no gene assigned.
- ATP [cytoplasm] + Water [cytoplasm] + Lead [cytoplasm] -> ADP [cytoplasm] + proton [cytoplasm] + Lead [periplasm] + hydrogenphosphate [cytoplasm]. Lead (Pb+2) ABC transporter, periplasmatic, no gene assigned.
- Protoheme [extracellular] <-> Protoheme [periplasm]. Protoheme diffusion extracellular to periplasm, no gene assigned.
- ATP [cytoplasm] + Water [cytoplasm] + Protoheme [periplasm] -> ADP [cytoplasm] + proton [cytoplasm] + Protoheme [cytoplasm] + hydrogenphosphate [cytoplasm]. Heme transport via ABC system, periplasmatic, no gene assigned.
- L-phenylalanine [extracellular] <-> L-phenylalanine [periplasm]. L-phenylalanine diffusion extracellular to periplasm, no gene assigned.
- proton [periplasm] + L-phenylalanine [periplasm] <-> proton [cytoplasm] + L-phenylalanine [cytoplasm]. L-phenylalanine reversible transport via proton symport, periplasmatic, no gene assigned.
- Pimelate [extracellular] <-> Pimelate [periplasm]. Pimelate diffusion extracellular to periplasm, no gene assigned.
- Pimelate [periplasm] <-> Pimelate [cytoplasm]. pimelate transport via diffusion, reversible, periplasmatic, no gene assigned.
- proton [periplasm] + hydrogenphosphate [periplasm] <-> proton [cytoplasm] + hydrogenphosphate [cytoplasm]. Transport of Orthophosphate, periplasmatic, no gene assigned.
- hydrogenphosphate [extracellular] <-> hydrogenphosphate [periplasm]. hydrogenphosphate diffusion extracellular to periplasm, no gene assigned.
- (R)-Pantothenate [extracellular] <-> (R)-Pantothenate [periplasm]. (R)-Pantothenate diffusion extracellular to periplasm, no gene assigned.
- Sodium [periplasm] + (R)-Pantothenate [periplasm] -> Sodium [cytoplasm] + (R)-Pantothenate [cytoplasm]. Pantothenate sodium symporter, periplasmatic, no gene assigned.
- proton [cytoplasm] + Diphosphate [cytoplasm] -> proton [periplasm] + Diphosphate [periplasm]. Diphosphate export via proton symport, periplasmatic, no gene assigned.
- Diphosphate [extracellular] <-> Diphosphate [periplasm]. Diphosphate diffusion extracellular to periplasm, no gene assigned.
- L-proline [extracellular] <-> L-proline [periplasm]. L-proline diffusion extracellular to periplasm, no gene assigned.
- L-proline [periplasm] <-> L-proline [cytoplasm]. Transport of Proline via Pat4, periplasmatic, no gene assigned.
- ATP [cytoplasm] + Water [cytoplasm] + L-proline [periplasm] -> ADP [cytoplasm] + proton [cytoplasm] + hydrogenphosphate [cytoplasm] + L-proline [cytoplasm]. L-proline transport via ABC system, periplasmatic, no gene assigned.
- proton [periplasm] + L-proline [periplasm] -> proton [cytoplasm] + L-proline [cytoplasm]. L proline transport in via proton symport, periplasmatic, no gene assigned.
- Sodium [periplasm] + L-proline [periplasm] -> Sodium [cytoplasm] + L-proline [cytoplasm]. Na+/Proline-L Symporter, periplasmatic, no gene assigned.
- Putrescine [extracellular] <-> Putrescine [periplasm]. Putrescine diffusion extracellular to periplasm, no gene assigned.
- proton [periplasm] + Putrescine [periplasm] -> proton [cytoplasm] + Putrescine [cytoplasm]. putrescine transport in via proton symport, periplasmatic, no gene assigned.
- Pyridoxine [extracellular] <-> Pyridoxine [periplasm]. Pyridoxine diffusion extracellular to periplasm, no gene assigned.
- ATP [cytoplasm] + Water [cytoplasm] + Pyridoxine [periplasm] -> ADP [cytoplasm] + proton [cytoplasm] + hydrogenphosphate [cytoplasm] + Pyridoxine [cytoplasm]. Pyridoxine transport via ECF transporter, periplasmatic, no gene assigned.
- Pyruvate [extracellular] <-> Pyruvate [periplasm]. pyruvate diffusion extracellular to periplasm, no gene assigned.
- proton [periplasm] + Pyruvate [periplasm] <-> proton [cytoplasm] + Pyruvate [cytoplasm]. Transport of Pyruvate Reversible via Proton Symport, periplasmatic, no gene assigned.
- Riboflavin [extracellular] <-> Riboflavin [periplasm]. Riboflavin diffusion extracellular to periplasm, no gene assigned.
- proton [periplasm] + Riboflavin [periplasm] <-> proton [cytoplasm] + Riboflavin [cytoplasm]. riboflavin transport in via proton symport reversible, periplasmatic, no gene assigned.
- L-serine [extracellular] <-> L-serine [periplasm]. L-serine diffusion extracellular to periplasm, no gene assigned.
- proton [periplasm] + L-serine [periplasm] -> proton [cytoplasm] + L-serine [cytoplasm]. Major Facilitator (Mfs) Tcdb:2.A.18.8.1, periplasmatic, no gene assigned.
- L-serine [periplasm] <-> L-serine [cytoplasm]. Major Facilitator (Mfs) Tcdb:2.A.1.44.1, periplasmatic, no gene assigned.
- sulfate [extracellular] <-> sulfate [periplasm]. sulfate diffusion extracellular to periplasm, no gene assigned.
- proton [periplasm] + sulfate [periplasm] <-> proton [cytoplasm] + sulfate [cytoplasm]. sulfate transport in via proton symport, periplasmatic, no gene assigned.
- Spermidine [extracellular] <-> Spermidine [periplasm]. Spermidine diffusion extracellular to periplasm, no gene assigned.
- ATP [cytoplasm] + Water [cytoplasm] + Spermidine [periplasm] -> ADP [cytoplasm] + proton [cytoplasm] + hydrogenphosphate [cytoplasm] + Spermidine [cytoplasm]. spermidine transport via ABC system, periplasmatic (EC 3.6.3.31), no gene assigned.
- Succinate [extracellular] <-> Succinate [periplasm]. Succinate diffusion extracellular to periplasm, no gene assigned.
- proton [periplasm] + Succinate [periplasm] <-> proton [cytoplasm] + Succinate [cytoplasm]. succinate transport via proton symport, periplasmatic, no gene assigned.
- Taurine [extracellular] <-> Taurine [periplasm]. Taurine diffusion extracellular to periplasm, no gene assigned.
- taurocholate [extracellular] <-> taurocholate [periplasm]. Taurocholate diffusion extracellular to periplasm, no gene assigned.
- taurochenodeoxycholate [extracellular] <-> taurochenodeoxycholate [periplasm]. taurochenodeoxycholate diffusion extracellular to periplasm, no gene assigned.
- Taurodeoxycholic acid [extracellular] <-> Taurodeoxycholic acid [periplasm]. Taurodeoxycholic acid diffusion extracellular to periplasm, no gene assigned.
- Thiamin [extracellular] <-> Thiamin [periplasm]. Thiamin diffusion extracellular to periplasm, no gene assigned.
- proton [cytoplasm] + Thiamin [periplasm] <-> proton [periplasm] + Thiamin [cytoplasm]. Thiamine Transport in via Proton Antiport, periplasmatic, no gene assigned.
- Thymidine [extracellular] <-> Thymidine [periplasm]. Thymidine diffusion extracellular to periplasm, no gene assigned.
- proton [periplasm] + Thymidine [periplasm] <-> proton [cytoplasm] + Thymidine [cytoplasm]. Thymidine Transport in via Proton Symport Reversible, periplasmatic, no gene assigned.
- Urea [extracellular] <-> Urea [periplasm]. Urea diffusion extracellular to periplasm, no gene assigned.
- Urea [periplasm] <-> Urea [cytoplasm]. Urea Transport via Facilitate Diffusion, periplasmatic, no gene assigned.
- L-valine [extracellular] <-> L-valine [periplasm]. L-valine diffusion extracellular to periplasm, no gene assigned.
- proton [periplasm] + L-valine [periplasm] <-> proton [cytoplasm] + L-valine [cytoplasm]. L-valine reversible transport via proton symport, periplasmatic, no gene assigned.